One subsystem of AGORA2 Bacillus cereus BAG3O 1, a genome-scale metabolic model of Bacillus cereus BAG3O 1, version 2.01: 3 reactions and 1 gene.

1. 3-fluorocyclohexadiene-cis,cis-1,2-diol-1-carboxylate:NAD+oxidoreductase (decarboxylating)
   3-Fluorocyclohexadiene-cis,cis-1,2-diol-1-carboxylate + NAD+ => 3-Fluorocatechol + CO2 + NADH  (cytosol)
   Genes: WP_016134430.1

2. 4-fluorocyclohexadiene-cis,cis-1,2-diol-1-carboxylate:NAD+oxidoreductase (decarboxylating)
   4-Fluorocyclohexadiene-cis,cis-1,2-diol-1-carboxylate + NAD+ <=> 4-Fluorocatechol + CO2 + NADH  (cytosol)
   Genes: WP_016134430.1

3. 5-Fluorocyclohexadiene-cis,cis-1,2-diol-1-carboxylate:NAD+oxidoreductase (decarboxylating)
   5-Fluorocyclohexadiene-cis,cis-1,2-diol-1-carboxylate + NAD+ <=> 4-Fluorocatechol + CO2 + NADH  (cytosol)
   Genes: WP_016134430.1

Subsystem: Fluorobenzoate degradation